Homologous recombination - Lacticaseibacillus rhamnosus ATCC 8530
KEGG pathway lra03440
Organism: Lacticaseibacillus rhamnosus ATCC 8530 (Prokaryotes > Bacteria > Bacilli > Lacticaseibacillus)
Genes are placed on KEGG's reference pathway by orthology. The organism may not use every step.
Class: Genetic Information Processing > Replication and repair

Genes:
- dnaB (LRHK_127): replicative DNA helicase [K02314; EC 5.6.2.3]
- dnaG (LRHK_1513): DNA primase [K02316; EC 2.7.7.101]
- polA (LRHK_1729): DNA polymerase I family protein [K02335; EC 2.7.7.7]
- dnaE (LRHK_1366): DNA polymerase III, alpha subunit [K02337; EC 2.7.7.7]
- dnaN (LRHK_2): DNA polymerase III, beta subunit [K02338; EC 2.7.7.7]
- holA (LRHK_1329): DNA polymerase III, delta subunit [K02340; EC 2.7.7.7]
- holB (LRHK_2256): DNA polymerase III, delta' subunit [K02341; EC 2.7.7.7]
- LRHK_1002: exonuclease, DNA polymerase III, epsilon subunit family domain protein [K02342; EC 2.7.7.7]
- dnaX (LRHK_2262): DNA polymerase III, subunit gamma and tau [K02343; EC 2.7.7.7]
- ssb (LRHK_11): single-strand DNA-binding protein [K03111]
- ssb (LRHK_13): single-strand DNA-binding protein [K03111]
- LRHK_1725: replication initiation and membrane attachment protein [K03346]
- sbcC (LRHK_664): DNA repair protein SbcC/Rad50 [K03546]
- sbcD (LRHK_663): DNA repair protein SbcD/Mre11 [K03547]
- ruvA (LRHK_748): holliday junction DNA helicase RuvA [K03550]
- ruvB (LRHK_749): holliday junction DNA helicase RuvB [K03551; EC 5.6.2.4]
- recA (LRHK_2753): recombination protein RecA [K03553]
- recA (LRHK_916): recombination protein RecA [K03553]
- LRHK_1806: regulatory protein [K03565]
- LRHK_1299: viral (Super1) RNA helicase family protein [K03581; EC 3.1.11.5]
- LRHK_2080: phoH-like family protein [K03581; EC 3.1.11.5]
- recO (LRHK_1520): DNA repair protein RecO (recombination protein O) [K03584]
- recF (LRHK_5): DNA replication and repair protein RecF [K03629]
- recN (LRHK_1648): DNA repair protein RecN (Recombination protein N) [K03631]
- recQ (LRHK_1084): ATP-dependent DNA helicase RecQ [K03654; EC 5.6.2.4]
- LRHK_1380: ATP-dependent DNA helicase, RecQ family protein [K03654; EC 5.6.2.4]
- recG (LRHK_1631): ATP-dependent DNA helicase RecG [K03655; EC 5.6.2.4]
- pcrA (LRHK_1056): ATP-dependent DNA helicase PcrA [K03657; EC 5.6.2.4]
- LRHK_1967: DNA helicase [K03657; EC 5.6.2.4]
- recU (LRHK_1488): recombination protein U [K03700]
- polC (LRHK_1589): DNA polymerase III, alpha subunit, Gram-positive type [K03763; EC 2.7.7.7]
- priA (LRHK_1642): primosomal protein N' [K04066; EC 5.6.2.4]
- recR (LRHK_2260): recombination protein RecR [K06187]
- recJ (LRHK_1569): single-stranded-DNA-specific exonuclease [K07462; EC 3.1.-.-]
- dnaI (LRHK_1724): primosomal protein DnaI [K11144]
- addA (LRHK_1498): helicase-exonuclease AddAB, AddA subunit [K16898; EC 5.6.2.4, 3.1.-.-]
- LRHK_1499: PD-(D/E)XK nuclease superfamily protein [K16899; EC 5.6.2.4, 3.1.-.-]
